Pathway: Metabolic pathways - Aureococcus anophagefferens (part 7 of 7)
KEGG pathway aaf01100
Organism: Aureococcus anophagefferens (Eukaryotes > Protists > Stramenopiles > Pelagophytes)
Derived from the reference map by orthology, which does not show that the pathway is active here.

## Further reactions
Glutathione <=> R-S-Glutathione. RX + Glutathione <=> Halide + R-S-Glutathione (R03522, EC 2.5.1.18). Catalysed by glutathione S-transferase: AURANDRAFT_17741, AURANDRAFT_19765, AURANDRAFT_19775, AURANDRAFT_34759, AURANDRAFT_5092, AURANDRAFT_59981, AURANDRAFT_61075, AURANDRAFT_61543, AURANDRAFT_65149, AURANDRAFT_69374, Grx1 (AURANDRAFT_77970); prostaglandin-H2 D-isomerase / glutathione transferase: AURANDRAFT_18711, AURANDRAFT_18713, AURANDRAFT_28542, AURANDRAFT_35132.
R-S-Glutathione <=> R-S-Cysteinylglycine. R-S-Glutathione + H2O <=> R-S-Cysteinylglycine + L-Glutamate (R03916, EC 2.3.2.2). Catalysed by gamma-glutamyltranspeptidase / glutathione hydrolase: AURANDRAFT_58975.
R-S-Cysteinylglycine <=> S-Substituted L-cysteine. R-S-Cysteinylglycine + H2O <=> S-Substituted L-cysteine + Glycine (R04951, EC 3.4.11.1, 3.4.11.2). Catalysed by leucyl aminopeptidase: AURANDRAFT_28164; aminopeptidase N: AURANDRAFT_70490.
Glutathione disulfide <=> Glutathione. 2 Glutathione + NADP+ <=> Glutathione disulfide + NADPH + H+ (R00115, EC 1.8.1.7). Catalysed by glutathione reductase (NADPH): AURANDRAFT_25558.
Glutathione <=> 5-Oxoproline + Cys-Gly. Glutathione <=> Cys-Gly + 5-Oxoproline (R11861, EC 4.3.2.7). Catalysed by glutathione-specific gamma-glutamylcyclotransferase: AURANDRAFT_31828.
Glutathione disulfide <=> Glutathione. Hydrogen peroxide + 2 Glutathione <=> Glutathione disulfide + 2 H2O (R00274, EC 1.11.1.9). Catalysed by glutathione peroxidase: Gpx1 (AURANDRAFT_77997), Gpx3 (AURANDRAFT_78003).
Glutathione disulfide <=> Glutathione. 2 Glutathione + ROOH <=> Glutathione disulfide + H2O + ROH (R12578, EC 1.11.1.27). Catalysed by peroxiredoxin 6: AURANDRAFT_70105.
L-Fucose <=> L-Fucono-1,5-lactone. L-Fucose + NAD+ <=> L-Fucono-1,5-lactone + NADH + H+ (R08926, EC 1.1.1.122). Catalysed by D-threo-aldose 1-dehydrogenase: AURANDRAFT_28663.
Dolichyl diphosphate <=> Dolichyl phosphate. Dolichyl diphosphate + H2O <=> Dolichyl phosphate + Orthophosphate (R01004, EC 3.6.1.43). Catalysed by dolichyldiphosphatase: AURANDRAFT_24476.
Peptide <=> L-Proline. Peptide + H2O <=> L-Proline + Peptide (R00135, EC 3.4.11.5). Catalysed by proline iminopeptidase: AURANDRAFT_20350.
P1,P3-Bis(5'-adenosyl) triphosphate <=> ADP. P1,P3-Bis(5'-adenosyl) triphosphate + H2O <=> ADP + AMP (R00187, EC 3.6.1.29). Catalysed by bis(5'-adenosyl)-triphosphatase: AURANDRAFT_7876.
L-Asparagine <=> L-Aspartate. L-Asparagine + H2O <=> L-Aspartate + Ammonia (R00485, EC 3.5.1.1). Catalysed by L-asparaginase: ASP1 (AURANDRAFT_25391); L-asparaginase / beta-aspartyl-peptidase: AURANDRAFT_24129.
Formamide <=> Ammonia. Formamide + H2O <=> Formate + Ammonia (R00524, EC 3.5.1.49). Catalysed by formamidase: FMD2 (AURANDRAFT_37987).
L-Asparagine <=> L-Aspartate. ATP + L-Aspartate + L-Glutamine + H2O <=> AMP + Diphosphate + L-Asparagine + L-Glutamate (R00578, EC 6.3.5.4). Catalysed by asparagine synthase (glutamine-hydrolysing): AURANDRAFT_2749, AS (AURANDRAFT_71545).
ITP <=> IDP. ITP + H2O <=> IDP + Orthophosphate (R00719, EC 3.6.1.5, 3.6.1.73). Catalysed by apyrase: AURANDRAFT_52656; inosine/xanthosine triphosphatase: AURANDRAFT_15875.
IDP <=> IMP. IDP + H2O <=> IMP + Orthophosphate (R00961, EC 3.6.1.5, 3.6.1.6). Catalysed by apyrase: AURANDRAFT_52656; soluble calcium-activated nucleotidase 1: AURANDRAFT_31875.
ITP <=> IMP. ITP + H2O <=> IMP + Diphosphate (R00720, EC 3.6.1.66). Catalysed by XTP/dITP diphosphohydrolase: AURANDRAFT_15727, AURANDRAFT_18344.
ITP <=> IDP. ATP + IDP <=> ADP + ITP (R00722, EC 2.7.4.6). Catalysed by nucleoside-diphosphate kinase: AURANDRAFT_19873, AURANDRAFT_22626, AURANDRAFT_59582, AURANDRAFT_70441.
Ethanol <=> Acetaldehyde. Ethanol + NADP+ <=> Acetaldehyde + NADPH + H+ (R00746, EC 1.1.1.2). Catalysed by alcohol dehydrogenase (NADP+): AURANDRAFT_13204, AURANDRAFT_21207, AURANDRAFT_27056, AURANDRAFT_30071, AURANDRAFT_33034, AURANDRAFT_4202, AURANDRAFT_4353, AURANDRAFT_59872.
Ethanol <=> Acetaldehyde. Ethanol + NAD+ <=> Acetaldehyde + NADH + H+ (R00754, EC 1.1.1.1). Catalysed by S-(hydroxymethyl)glutathione dehydrogenase / alcohol dehydrogenase: AURANDRAFT_70084.
Dolichyl phosphate D-mannose <=> GDP-mannose + Dolichyl phosphate. GDP-mannose + Dolichyl phosphate <=> GDP + Dolichyl phosphate D-mannose (R01009, EC 2.4.1.83). Catalysed by dolichol-phosphate mannosyltransferase: AURANDRAFT_14095.
D-Ribose <=> D-Ribose 5-phosphate. ATP + D-Ribose <=> ADP + D-Ribose 5-phosphate (R01051, EC 2.7.1.15). Catalysed by ribokinase: AURANDRAFT_28224, AURANDRAFT_69377, AURANDRAFT_69574.
2-Oxosuccinamate <=> Oxaloacetate. 2-Oxosuccinamate + H2O <=> Oxaloacetate + Ammonia (R00348, EC 3.5.1.3). Catalysed by omega-amidase: N2LP, NIT2.
Acyl-[acyl-carrier protein] <=> trans-2,3-Dehydroacyl-[acyl-carrier protein]. Acyl-[acyl-carrier protein] + NADP+ <=> trans-2,3-Dehydroacyl-[acyl-carrier protein] + NADPH + H+ (R01404, EC 1.3.1.10, 1.3.1.-). Catalysed by enoyl-[acyl-carrier protein] reductase I: UGD1; mitochondrial enoyl-[acyl-carrier protein] reductase / trans-2-enoyl-CoA reductase: AURANDRAFT_65428.
D-Xylose <=> D-Xylonolactone. D-Xylose + NADP+ <=> D-Xylonolactone + NADPH + H+ (R01430, EC 1.1.1.179). Catalysed by dihydrodiol dehydrogenase / D-xylose 1-dehydrogenase (NADP): AURANDRAFT_18834, AURANDRAFT_20106, AURANDRAFT_72519.
alpha-D-Xylose 1-phosphate <=> UDP-D-xylose. UTP + alpha-D-Xylose 1-phosphate <=> Diphosphate + UDP-D-xylose (R01471, EC 2.7.7.64). Catalysed by UDP-sugar pyrophosphorylase: AURANDRAFT_22705, AURANDRAFT_23667, AURANDRAFT_28944, AURANDRAFT_70780.
Deoxycytidine <=> dCMP. dCMP + H2O <=> Deoxycytidine + Orthophosphate (R01664, EC 3.1.3.5). Catalysed by 5'-nucleotidase: NTD4.
Pyridoxal <=> Pyridoxine. Pyridoxine + NADP+ <=> Pyridoxal + NADPH + H+ (R01708, EC 1.1.1.65). Catalysed by pyridoxine 4-dehydrogenase: AURANDRAFT_20069.
(R)-S-Lactoylglutathione <=> (R)-Lactate. (R)-S-Lactoylglutathione + H2O <=> Glutathione + (R)-Lactate (R01736, EC 3.1.2.6). Catalysed by hydroxyacylglutathione hydrolase: AURANDRAFT_20331, AURANDRAFT_29432.
O-Acetyl-L-homoserine <=> L-Homoserine. Acetyl-CoA + L-Homoserine <=> CoA + O-Acetyl-L-homoserine (R01776, EC 2.3.1.31). Catalysed by homoserine O-acetyltransferase/O-succinyltransferase: AURANDRAFT_35877.
Imidazole-4-acetaldehyde <=> Imidazole-4-acetate. Imidazole-4-acetaldehyde + NAD+ + H2O <=> Imidazole-4-acetate + NADH + H+ (R04065, EC 1.2.1.3). Catalysed by aldehyde dehydrogenase (NAD+): ALD5.
Prostaglandin D2 <=> Prostaglandin H2. Prostaglandin H2 <=> Prostaglandin D2 (R02266, EC 5.3.99.2). Catalysed by prostaglandin-H2 D-isomerase / glutathione transferase: AURANDRAFT_18711, AURANDRAFT_18713, AURANDRAFT_28542, AURANDRAFT_35132.
Nicotinamide-beta-riboside <=> Nicotinamide D-ribonucleotide. Nicotinamide D-ribonucleotide + H2O <=> Nicotinamide-beta-riboside + Orthophosphate (R02323, EC 3.1.3.5, 3.1.3.-). Catalysed by 5'-nucleotidase: NTD4; IMP and pyridine-specific 5'-nucleotidase: AURANDRAFT_18663.
Nicotinamide D-ribonucleotide <=> NAD+. NAD+ + H2O <=> AMP + Nicotinamide D-ribonucleotide (R00103, EC 3.6.1.22). Catalysed by NAD+ diphosphatase: AURANDRAFT_5532.
Nicotinamide D-ribonucleotide <=> NAD+. ATP + Nicotinamide D-ribonucleotide <=> Diphosphate + NAD+ (R00137, EC 2.7.7.1, 2.7.7.18). Catalysed by nicotinamide mononucleotide adenylyltransferase: AURANDRAFT_64265.
Nicotinamide D-ribonucleotide <=> Nicotinamide. Nicotinamide D-ribonucleotide + Diphosphate <=> Nicotinamide + 5-Phospho-alpha-D-ribose 1-diphosphate (R01271, EC 2.4.2.12). Catalysed by nicotinamide phosphoribosyltransferase: AURANDRAFT_29036, AURANDRAFT_39495.
L-Rhamnonate <=> 2-Dehydro-3-deoxy-L-rhamnonate. L-Rhamnonate <=> 2-Dehydro-3-deoxy-L-rhamnonate + H2O (R03774, EC 4.2.1.90). Catalysed by L-rhamnonate dehydratase: AURANDRAFT_12062, AURANDRAFT_27794.
Deoxyuridine <=> dUMP. dUMP + H2O <=> Deoxyuridine + Orthophosphate (R02102, EC 3.1.3.5). Catalysed by 5'-nucleotidase: NTD4.
(R)-S-Lactoylglutathione <=> Methylglyoxal. (R)-S-Lactoylglutathione <=> Glutathione + Methylglyoxal (R02530, EC 4.4.1.5). Catalysed by lactoylglutathione lyase: AURANDRAFT_24857, AURANDRAFT_35548.
Prostaglandin F2alpha <=> Prostaglandin E2. Prostaglandin F2alpha + NADP+ <=> Prostaglandin E2 + NADPH + H+ (R02581, EC 1.1.1.184, 1.1.1.189). Catalysed by carbonyl reductase 1: AURANDRAFT_20875, AURANDRAFT_58590.
Prostaglandin E2 <=> Prostaglandin H2. Prostaglandin H2 <=> Prostaglandin E2 (R02265, EC 5.3.99.3). Catalysed by microsomal prostaglandin-E synthase 2: AURANDRAFT_31067; cytosolic prostaglandin-E synthase: AURANDRAFT_23373.
beta-D-Fructose 6-phosphate <=> alpha-D-Glucose 6-phosphate. alpha-D-Glucose 6-phosphate <=> beta-D-Fructose 6-phosphate (R02740, EC 5.3.1.9). Catalysed by glucose-6-phosphate isomerase: AURANDRAFT_52281, PGI, PGI2.
2-Deoxy-D-ribose 5-phosphate <=> Deoxyribose. 2-Deoxy-D-ribose 5-phosphate + ADP <=> Deoxyribose + ATP (R02750, EC 2.7.1.15). Catalysed by ribokinase: AURANDRAFT_28224, AURANDRAFT_69377, AURANDRAFT_69574.
3-Oxoacyl-[acyl-carrier protein] <=> (3R)-3-Hydroxyacyl-[acyl-carrier protein]. (3R)-3-Hydroxyacyl-[acyl-carrier protein] + NADP+ <=> 3-Oxoacyl-[acyl-carrier protein] + NADPH + H+ (R02767, EC 1.1.1.100). Catalysed by 3-oxoacyl-[acyl-carrier protein] reductase: AURANDRAFT_23580.
(3R)-3-Hydroxyacyl-[acyl-carrier protein] <=> trans-2,3-Dehydroacyl-[acyl-carrier protein]. (3R)-3-Hydroxyacyl-[acyl-carrier protein] <=> trans-2,3-Dehydroacyl-[acyl-carrier protein] + H2O (R10208, EC 4.2.1.59). Catalysed by 3-hydroxyacyl-[acyl-carrier-protein] dehydratase: AURANDRAFT_17075.
XTP <=> Xanthosine 5'-phosphate. XTP + H2O <=> Xanthosine 5'-phosphate + Diphosphate (R02720, EC 3.6.1.66). Catalysed by XTP/dITP diphosphohydrolase: AURANDRAFT_15727, AURANDRAFT_18344.
Leukotriene B4 <=> Leukotriene A4. Leukotriene A4 + H2O <=> Leukotriene B4 (R03057, EC 3.3.2.6). Catalysed by leukotriene-A4 hydrolase: AURANDRAFT_60785.
4-Trimethylammoniobutanal <=> 4-Trimethylammoniobutanoate. 4-Trimethylammoniobutanal + NAD+ + H2O <=> 4-Trimethylammoniobutanoate + NADH + H+ (R03283, EC 1.2.1.3). Catalysed by aldehyde dehydrogenase (NAD+): ALD5.
D-myo-Inositol 1,3-bisphosphate <=> Inositol 1-phosphate. D-myo-Inositol 1,3-bisphosphate + H2O <=> Inositol 1-phosphate + Orthophosphate (R03330, EC 3.1.3.64). Catalysed by myotubularin: AURANDRAFT_1309.
L-Hydroxylysine <=> 5-Phosphooxy-L-lysine. GTP + L-Hydroxylysine <=> GDP + 5-Phosphooxy-L-lysine (R03378, EC 2.7.1.81). Catalysed by hydroxylysine kinase: AURANDRAFT_3563.
Cyanate <=> Carbamate. Cyanate + H+ + HCO3- <=> CO2 + Carbamate (R03546, EC 4.2.1.104). Catalysed by cyanate lyase: CYN1 (AURANDRAFT_21408), CYN2;1 (AURANDRAFT_58996), CYN2;2 (AURANDRAFT_60366).
L-Selenocysteine <=> L-Alanine + Hydrogen selenide. L-Selenocysteine + Reduced acceptor <=> Hydrogen selenide + L-Alanine + Acceptor (R03599, EC 4.4.1.16). Catalysed by cysteine desulfurase / selenocysteine lyase: AURANDRAFT_11607.
Hydrogen selenide <=> Selenophosphoric acid. ATP + Hydrogen selenide + H2O <=> AMP + Selenophosphoric acid + Orthophosphate (R03595, EC 2.7.9.3). Catalysed by selenide, water dikinase: AURANDRAFT_24442.
Selenophosphoric acid <=> L-Selenocysteinyl-tRNA(Sec). O-Phosphoseryl-tRNA(Sec) + Selenophosphoric acid + H2O <=> L-Selenocysteinyl-tRNA(Sec) + 2 Orthophosphate (R08224, EC 2.9.1.2). Catalysed by O-phospho-L-seryl-tRNASec:L-selenocysteinyl-tRNA synthase: AURANDRAFT_53975.
Glutaminyl-tRNA <=> L-Glutamine. ATP + L-Glutamine + tRNA(Gln) <=> AMP + Diphosphate + Glutaminyl-tRNA (R03652, EC 6.1.1.18). Catalysed by glutaminyl-tRNA synthetase: GTS (AURANDRAFT_51982).
5,6-Dihydroxyindole <=> Indole-5,6-quinone. 2 5,6-Dihydroxyindole + Oxygen <=> 2 Indole-5,6-quinone + 2 H2O (R04884, EC 1.14.18.1). Catalysed by tyrosinase: AURANDRAFT_62829.
2-Dehydro-3-deoxy-L-fuconate <=> L-Fuconate. L-Fuconate <=> 2-Dehydro-3-deoxy-L-fuconate + H2O (R03688, EC 4.2.1.68). Catalysed by L-fuconate dehydratase: AURANDRAFT_52527.
Tryparedoxin <=> Tryparedoxin disulfide. 2'-Deoxyribonucleoside diphosphate + Tryparedoxin disulfide + H2O <=> Ribonucleoside diphosphate + Tryparedoxin (R08363, EC 1.17.4.1). Catalysed by ribonucleoside-diphosphate reductase subunit M1: RRL2, RRL1, RRL5; ribonucleoside-diphosphate reductase subunit M2: RRS2.
Glutaminyl-tRNA <=> L-Glutamyl-tRNA(Gln). Glutaminyl-tRNA + L-Glutamate + Orthophosphate + ADP <=> L-Glutamyl-tRNA(Gln) + L-Glutamine + ATP + H2O (R03905, EC 6.3.5.7). Catalysed by aspartyl-tRNA(Asn)/glutamyl-tRNA(Gln) amidotransferase subunit B: AURANDRAFT_34352, AURANDRAFT_59433.
3-Hydroxyisovaleryl-CoA <=> 3-Methylcrotonyl-CoA. 3-Hydroxyisovaleryl-CoA <=> 3-Methylcrotonyl-CoA + H2O (R04137, EC 4.2.1.17). Catalysed by enoyl-CoA hydratase / long-chain 3-hydroxyacyl-CoA dehydrogenase: AURANDRAFT_69589.
Globoside <=> alpha-D-Galactosyl-(1->4)-beta-D-galactosyl-(1->4)-beta-D-glucosyl-(1<->1)-ceramide. alpha-D-Galactosyl-(1->4)-beta-D-galactosyl-(1->4)-beta-D-glucosyl-(1<->1)-ceramide + N-Acetyl-D-galactosamine <=> Globoside + H2O (R04184, EC 3.2.1.52). Catalysed by hexosaminidase: AURANDRAFT_22021, NAG1, NAG4, G2, G3, AURANDRAFT_65096.
alpha-D-Galactosyl-(1->4)-beta-D-galactosyl-(1->4)-beta-D-glucosyl-(1<->1)-ceramide <=> Lactosylceramide. alpha-D-Galactosyl-(1->4)-beta-D-galactosyl-(1->4)-beta-D-glucosyl-(1<->1)-ceramide + H2O <=> D-Galactose + Lactosylceramide (R03618, EC 3.2.1.22). Catalysed by alpha-galactosidase: AURANDRAFT_20459, AURANDRAFT_2775, AURANDRAFT_27878, AURANDRAFT_29988, AURANDRAFT_35927.
(2S,3S)-3-Hydroxy-2-methylbutanoyl-CoA <=> 2-Methylacetoacetyl-CoA. (2S,3S)-3-Hydroxy-2-methylbutanoyl-CoA + NAD+ <=> 2-Methylacetoacetyl-CoA + NADH + H+ (R04203, EC 1.1.1.35). Catalysed by 3-hydroxyacyl-CoA dehydrogenase: AURANDRAFT_60274, AURANDRAFT_60388.
(2S,3S)-3-Hydroxy-2-methylbutanoyl-CoA <=> 2-Methylbut-2-enoyl-CoA. (2S,3S)-3-Hydroxy-2-methylbutanoyl-CoA <=> 2-Methylbut-2-enoyl-CoA + H2O (R04204, EC 4.2.1.17). Catalysed by enoyl-CoA hydratase / long-chain 3-hydroxyacyl-CoA dehydrogenase: AURANDRAFT_69589.
2-Methylbut-2-enoyl-CoA <=> (S)-2-Methylbutanoyl-CoA. (S)-2-Methylbutanoyl-CoA + Acceptor <=> 2-Methylbut-2-enoyl-CoA + Reduced acceptor (R03172, EC 1.3.8.1, 1.3.8.5, 1.3.8.7). Catalysed by butyryl-CoA dehydrogenase: AURANDRAFT_60198; acyl-CoA dehydrogenase: AURANDRAFT_29630; short-chain 2-methylacyl-CoA dehydrogenase: AURANDRAFT_58548.
2-Aminoethylphosphonate <=> CMP-2-aminoethylphosphonate. CTP + 2-Aminoethylphosphonate <=> Diphosphate + CMP-2-aminoethylphosphonate (R04247, EC 2.7.7.14). Catalysed by ethanolamine-phosphate cytidylyltransferase: AURANDRAFT_2800.
O-1-Alk-1-enyl-2-acyl-sn-glycero-3-phosphoethanolamine <=> 2-Acyl-1-(1-alkenyl)-sn-glycero-3-phosphate. O-1-Alk-1-enyl-2-acyl-sn-glycero-3-phosphoethanolamine + H2O <=> 2-Acyl-1-(1-alkenyl)-sn-glycero-3-phosphate + Ethanolamine (R07385, EC 3.1.4.4). Catalysed by phospholipase D3/4: AURANDRAFT_59940.
Phosphatidylinositol-3,4,5-trisphosphate <=> 1-Phosphatidyl-D-myo-inositol 4,5-bisphosphate. Phosphatidylinositol-3,4,5-trisphosphate + H2O <=> 1-Phosphatidyl-D-myo-inositol 4,5-bisphosphate + Orthophosphate (R04513, EC 3.1.3.67). Catalysed by phosphatidylinositol-3,4,5-trisphosphate 3-phosphatase and dual-specificity protein phosphatase PTEN: AURANDRAFT_26423, AURANDRAFT_28007.
Phosphatidylinositol-3,4,5-trisphosphate <=> 1-Phosphatidyl-D-myo-inositol 4,5-bisphosphate. ATP + 1-Phosphatidyl-D-myo-inositol 4,5-bisphosphate <=> ADP + Phosphatidylinositol-3,4,5-trisphosphate (R04545, EC 2.7.1.153). Catalysed by phosphatidylinositol-4,5-bisphosphate 3-kinase catalytic subunit alpha/beta/delta: AURANDRAFT_39233; phosphatidylinositol-4,5-bisphosphate 3-kinase catalytic subunit gamma: AURANDRAFT_61515.
D-Galactosyl-N-acetyl-D-galactosaminyl-(N-acetylneuraminyl)-D-galactosyl-D-glucosylceramide <=> N-Acetyl-D-galactosaminyl-(N-acetylneuraminyl)-D-galactosyl-D-glucosylceramide. D-Galactosyl-N-acetyl-D-galactosaminyl-(N-acetylneuraminyl)-D-galactosyl-D-glucosylceramide + H2O <=> N-Acetyl-D-galactosaminyl-(N-acetylneuraminyl)-D-galactosyl-D-glucosylceramide + D-Galactose (R04633, EC 3.2.1.23). Catalysed by beta-galactosidase: AURANDRAFT_31836.
N-Acetyl-D-galactosaminyl-(N-acetylneuraminyl)-D-galactosyl-D-glucosylceramide <=> GM3. N-Acetyl-D-galactosaminyl-(N-acetylneuraminyl)-D-galactosyl-D-glucosylceramide + H2O <=> GM3 + N-Acetyl-D-galactosamine (R04586, EC 3.2.1.52). Catalysed by hexosaminidase: AURANDRAFT_22021, NAG1, NAG4, G2, G3, AURANDRAFT_65096.
5-Hydroxyindoleacetaldehyde <=> 5-Hydroxyindoleacetate. 5-Hydroxyindoleacetaldehyde + NAD+ + H2O <=> 5-Hydroxyindoleacetate + H+ + NADH (R04903, EC 1.2.1.3). Catalysed by aldehyde dehydrogenase (NAD+): ALD5.
Se-Methyl-L-selenocysteine <=> Methaneselenol. Se-Methyl-L-selenocysteine + H2O <=> Pyruvate + Ammonia + Methaneselenol (R09366, EC 4.4.1.13). Catalysed by kynurenine---oxoglutarate transaminase / cysteine-S-conjugate beta-lyase / glutamine---phenylpyruvate transaminase: AURANDRAFT_11479, AURANDRAFT_27554.
L-Selenocystathionine <=> Selenohomocysteine. L-Selenocystathionine + H2O <=> Selenohomocysteine + Ammonia + Pyruvate (R04941, EC 4.4.1.13). Catalysed by kynurenine---oxoglutarate transaminase / cysteine-S-conjugate beta-lyase / glutamine---phenylpyruvate transaminase: AURANDRAFT_11479, AURANDRAFT_27554; cysteine-S-conjugate beta-lyase: CBL.
L-Selenomethionine <=> Selenomethionyl-tRNA(Met). ATP + L-Selenomethionine + tRNA(Met) <=> AMP + Diphosphate + Selenomethionyl-tRNA(Met) (R04773, EC 6.1.1.10). Catalysed by methionyl-tRNA synthetase: AURANDRAFT_71802.
GA1 <=> GA2. GA1 + H2O <=> GA2 + D-Galactose (R05112, EC 3.2.1.23). Catalysed by beta-galactosidase: AURANDRAFT_31836.
GA2 <=> Lactosylceramide. GA2 + H2O <=> Lactosylceramide + N-Acetyl-D-galactosamine (R03492, EC 3.2.1.52). Catalysed by hexosaminidase: AURANDRAFT_22021, NAG1, NAG4, G2, G3, AURANDRAFT_65096.
trans-3-Chloroacrylic acid <=> trans-3-Chloroallyl aldehyde. trans-3-Chloroallyl aldehyde + H2O <=> trans-3-Chloroacrylic acid + 2 H+ (R05237, EC 1.2.1.3). Catalysed by aldehyde dehydrogenase (NAD+): ALD5.
trans-3-Chloroallyl aldehyde <=> trans-3-Chloro-2-propene-1-ol. trans-3-Chloro-2-propene-1-ol + NAD+ <=> trans-3-Chloroallyl aldehyde + NADH + H+ (R05233, EC 1.1.1.1). Catalysed by S-(hydroxymethyl)glutathione dehydrogenase / alcohol dehydrogenase: AURANDRAFT_70084.
cis-3-Chloroacrylic acid <=> cis-3-Chloroallyl aldehyde. cis-3-Chloroallyl aldehyde + H2O <=> cis-3-Chloroacrylic acid + 2 H+ (R05238, EC 1.2.1.3). Catalysed by aldehyde dehydrogenase (NAD+): ALD5.
cis-3-Chloroallyl aldehyde <=> cis-3-Chloro-2-propene-1-ol. cis-3-Chloro-2-propene-1-ol + NAD+ <=> cis-3-Chloroallyl aldehyde + NADH + H+ (R05234, EC 1.1.1.1). Catalysed by S-(hydroxymethyl)glutathione dehydrogenase / alcohol dehydrogenase: AURANDRAFT_70084.
Chloroacetic acid <=> Chloroacetaldehyde. Chloroacetaldehyde + NAD+ + H2O <=> Chloroacetic acid + NADH + H+ (R05286, EC 1.2.1.3). Catalysed by aldehyde dehydrogenase (NAD+): ALD5.
1-Phosphatidyl-1D-myo-inositol 3,5-bisphosphate <=> 1-Phosphatidyl-1D-myo-inositol 3-phosphate. ATP + 1-Phosphatidyl-1D-myo-inositol 3-phosphate <=> ADP + 1-Phosphatidyl-1D-myo-inositol 3,5-bisphosphate (R05802, EC 2.7.1.150). Catalysed by 1-phosphatidylinositol-3-phosphate 5-kinase: AURANDRAFT_54488, AURANDRAFT_67775.
L-Allothreonine <=> Glycine. L-Allothreonine <=> Glycine + Acetaldehyde (R06171, EC 4.1.2.48). Catalysed by threonine aldolase: AURANDRAFT_3609.
7(1)-Hydroxychlorophyll a <=> Chlorophyll b. 7(1)-Hydroxychlorophyll a + NAD+ <=> Chlorophyll b + NADH + H+ (R09069, EC 1.1.1.294). Catalysed by chlorophyll(ide) b reductase: AURANDRAFT_24309.
Chlorophyll b <=> Chlorophyllide b. Chlorophyllide b + Phytyl diphosphate <=> Chlorophyll b + Diphosphate (R09067, EC 2.5.1.62). Catalysed by chlorophyll/bacteriochlorophyll a synthase: AURANDRAFT_54854.
7(1)-Hydroxychlorophyll a <=> Chlorophyll b. 7(1)-Hydroxychlorophyll a + NADP+ <=> Chlorophyll b + NADPH + H+ (R09070, EC 1.1.1.294). Catalysed by chlorophyll(ide) b reductase: AURANDRAFT_24309.
1D-chiro-Inositol <=> 1-Keto-D-chiro-inositol. 1D-chiro-Inositol + NAD+ <=> 1-Keto-D-chiro-inositol + NADH + H+ (R09951, EC 1.1.1.369). Catalysed by myo-inositol 2-dehydrogenase / D-chiro-inositol 1-dehydrogenase: AURANDRAFT_30242.
Linamarin <=> Acetone cyanohydrin. Linamarin + H2O <=> Acetone cyanohydrin + beta-D-Glucose (R10040, EC 3.2.1.21). Catalysed by beta-glucosidase: AURANDRAFT_64764.
Very-long-chain (3R)-3-hydroxyacyl-CoA <=> Very-long-chain 3-oxoacyl-CoA. Very-long-chain (3R)-3-hydroxyacyl-CoA + NADP+ <=> Very-long-chain 3-oxoacyl-CoA + NADPH + H+ (R10826, EC 1.1.1.330). Catalysed by 17beta-estradiol 17-dehydrogenase / very-long-chain 3-oxoacyl-CoA reductase: AURANDRAFT_32512.
Very-long-chain (3R)-3-hydroxyacyl-CoA <=> Very-long-chain trans-2,3-dehydroacyl-CoA. Very-long-chain (3R)-3-hydroxyacyl-CoA <=> Very-long-chain trans-2,3-dehydroacyl-CoA + H2O (R10827, EC 4.2.1.134). Catalysed by very-long-chain (3R)-3-hydroxyacyl-CoA dehydratase: AURANDRAFT_29797.
1-Phosphatidyl-1D-myo-inositol 3,5-bisphosphate <=> 1-Phosphatidyl-1D-myo-inositol 5-phosphate. 1-Phosphatidyl-1D-myo-inositol 3,5-bisphosphate + H2O <=> 1-Phosphatidyl-1D-myo-inositol 5-phosphate + Orthophosphate (R10928, EC 3.1.3.95). Catalysed by myotubularin: AURANDRAFT_1309; myotubularin-related protein 1/2: AURANDRAFT_11784, AURANDRAFT_22249, AURANDRAFT_25339, AURANDRAFT_25625, AURANDRAFT_34751.
(S)-2-Aminobutanoate <=> 2-Oxobutanoate. (S)-2-Aminobutanoate + 2-Oxoglutarate <=> 2-Oxobutanoate + L-Glutamate (R10991, EC 2.6.1.42). Catalysed by branched-chain amino acid aminotransferase: AURANDRAFT_27800, AURANDRAFT_31991, AURANDRAFT_58676.
(S)-2-Aminobutanoate <=> gamma-L-Glutamyl-L-2-aminobutyrate. ATP + L-Glutamate + (S)-2-Aminobutanoate <=> ADP + Orthophosphate + gamma-L-Glutamyl-L-2-aminobutyrate (R10993, EC 6.3.2.2). Catalysed by glutamate---cysteine ligase catalytic subunit: AURANDRAFT_19032, AURANDRAFT_30964.
gamma-L-Glutamyl-L-2-aminobutyrate <=> Ophthalmate. ATP + gamma-L-Glutamyl-L-2-aminobutyrate + Glycine <=> ADP + Orthophosphate + Ophthalmate (R10994, EC 6.3.2.3). Catalysed by glutathione synthase: AURANDRAFT_19915.
1-Phosphatidyl-1D-myo-inositol 3,5-bisphosphate <=> 1-Phosphatidyl-1D-myo-inositol 3-phosphate. 1-Phosphatidyl-1D-myo-inositol 3,5-bisphosphate + H2O <=> 1-Phosphatidyl-1D-myo-inositol 3-phosphate + Orthophosphate (R12124, EC 3.1.3.-). Catalysed by phosphatidylinositol 3,5-bisphosphate 5-phosphatase: AURANDRAFT_23341.
(2R)-4-(Dimethylsulfaniumyl)-2-hydroxybutanoate <=> S,S-Dimethyl-beta-propiothetin (R13447). Catalysed by DMSHB decarboxylase: AURANDRAFT_59958.
Daidzin <=> Daidzein. Daidzin + H2O <=> Daidzein + beta-D-Glucose (R13051, EC 3.2.1.21). Catalysed by beta-glucosidase: AURANDRAFT_64764.
Acyl-[acyl-carrier protein] + Malonyl-[acyl-carrier protein] <=> 3-Oxoacyl-[acyl-carrier protein] + CO2 + Acyl-carrier protein (R02768, EC 2.3.1.179). Catalysed by 3-oxoacyl-[acyl-carrier-protein] synthase II: AURANDRAFT_25463.

## Other genes on the map
AURANDRAFT_52117: hypothetical protein [K00411; EC 7.1.1.8]
AURANDRAFT_23904: hypothetical protein [K00413]
AURANDRAFT_69671: hypothetical protein [K00416]
AURANDRAFT_26379: hypothetical protein [K00417]
AURANDRAFT_33153: hypothetical protein [K00507; EC 1.14.19.1]
AURANDRAFT_10168: hypothetical protein [K01535; EC 7.1.2.1]
AURANDRAFT_28463: hypothetical protein [K01535; EC 7.1.2.1]
AURANDRAFT_29805: hypothetical protein [K01535; EC 7.1.2.1]
AURANDRAFT_60959: hypothetical protein [K01535; EC 7.1.2.1]
atpI (AuanCp014): ATP synthase CF0 A chain subunit IV [K02108]
atpG (AuanCp016): ATP synthase CF0 B'chain subunit II [K02109]
atpF (AuanCp017): ATP synthase CF0 B chain subunit I [K02109]
atpH (AuanCp015): ATP synthase CF0 C chain subunit III [K02110]
atpA (AuanCp019): ATP synthase CF1 alpha chain [K02111; EC 7.1.2.2, 7.2.2.1]
atpB (AuanCp097): ATP synthase CF1 beta chain [K02112; EC 7.1.2.2, 7.2.2.1]
atpD (AuanCp018): ATP synthase CF1 delta chain [K02113]
AURANDRAFT_52245: hypothetical protein [K02115]
AURANDRAFT_59430: hypothetical protein [K02132]
AURANDRAFT_59236: hypothetical protein [K02133; EC 7.1.2.2]
AURANDRAFT_53834: hypothetical protein [K02136]
AURANDRAFT_27202: hypothetical protein [K02137]
AURANDRAFT_37110: hypothetical protein [K02145; EC 7.1.2.2]
AURANDRAFT_59824: hypothetical protein [K02146]
AURANDRAFT_63073: hypothetical protein [K02147]
AURANDRAFT_61211: hypothetical protein [K02148]
AURANDRAFT_32568: hypothetical protein [K02149]
AURANDRAFT_19726: hypothetical protein [K02151]
AURANDRAFT_53354: hypothetical protein [K02154]
AURANDRAFT_32575: hypothetical protein [K02155]
AURANDRAFT_6303: hypothetical protein [K02258]
AURANDRAFT_17827: hypothetical protein [K02267]
AURANDRAFT_29572: hypothetical protein [K02564; EC 3.5.99.6]
AURANDRAFT_9030: hypothetical protein [K02564; EC 3.5.99.6]
petA (AuanCp100): cytochrome f [K02634]
petB (AuanCp084): cytochrome b6 [K02635]
petD (AuanCp083): cytochrome b6-f complex subunit IV [K02637]
AURANDRAFT_21485: hypothetical protein [K02639]
FNR1 (AURANDRAFT_23206): hypothetical protein [K02641; EC 1.18.1.2]
FNR2 (AURANDRAFT_30058): hypothetical protein [K02641; EC 1.18.1.2]
FNR3 (AURANDRAFT_31888): hypothetical protein [K02641; EC 1.18.1.2]
FNR4 (AURANDRAFT_52453): hypothetical protein [K02641; EC 1.18.1.2]
psaD (AuanCp023): photosystem I reaction center subunit II [K02692]
AURANDRAFT_18026: hypothetical protein [K02693]
AURANDRAFT_30727: hypothetical protein [K02694]
psaJ (AuanCp027): photosystem I reaction center subunit IX [K02697]
psaL (AuanCp003): photosystem I reaction center subunit XI [K02699]
psbB (AuanCp054): photosystem II p680 chlorophyll A apoprotein (CP-47) [K02704]
psbC (AuanCp025): photosystem II 44 kDa apoprotein (P6) [K02705]
psbE (AuanCp066): cytochrome b559 alpha chain [K02707]
psbF (AuanCp065): cytochrome b559 beta chain [K02708]
psbH (AuanCp057): photosystem II 10 kDa phosphoprotein [K02709]
psbI (AuanCp075): photosystem II protein I [K02710]
psbJ (AuanCp063): photosystem II protein J [K02711]
psbK (AuanCp004): photosystem II protein K [K02712]
psbL (AuanCp064): photosystem II protein L [K02713]
AURANDRAFT_69678: hypothetical protein [K02716]
psbT (AuanCp055): photosystem II protein T [K02718]
AURANDRAFT_32656: hypothetical protein [K02719]
psbV (AuanCp060): cytochrome c550 [K02720]
AURANDRAFT_71217: hypothetical protein [K03372; EC 2.3.1.-]
AURANDRAFT_30346: hypothetical protein [K03661]
petN (AuanCp103): ycf6 [K03689]
AURANDRAFT_10731: hypothetical protein [K03885; EC 1.6.5.9]
AURANDRAFT_16160: hypothetical protein [K03937]
AURANDRAFT_32724: hypothetical protein [K03946]
AURANDRAFT_17150: hypothetical protein [K03950]
AURANDRAFT_20714: hypothetical protein [K03953]
AURANDRAFT_9255: hypothetical protein [K03963]
AURANDRAFT_9735: hypothetical protein [K03965]
AURANDRAFT_12570: hypothetical protein [K05290]
AURANDRAFT_28360: hypothetical protein [K08738]
AURANDRAFT_32592: hypothetical protein [K08738]
AURANDRAFT_59926: hypothetical protein [K08738]
AURANDRAFT_7494: hypothetical protein [K08902]
AURANDRAFT_22066: hypothetical protein [K08903]
petJ2 (AURANDRAFT_23725): hypothetical protein [K08906]
PetJ1 (AURANDRAFT_33813): hypothetical protein [K08906]
LHC41 (AURANDRAFT_59069): hypothetical protein [K08907]
LHC23 (AURANDRAFT_60091): hypothetical protein [K08907]
LHC33 (AURANDRAFT_77823): putative plastid light harvesting protein isoform 33 [K08907]
LHC8 (AURANDRAFT_77915): putative plastid light harvesting protein isoform 8 [K08907]
LHC10 (AURANDRAFT_77917): putative plastid light harvesting protein isoform 10 [K08907]
LHC30 (AURANDRAFT_77821): putative plastid light harvesting protein isoform 30 [K08909]
LHC7 (AURANDRAFT_77885): putative plastid light harvesting protein isoform 7 [K08914]
LHC37 (AURANDRAFT_77827): putative plastid light harvesting protein isoform 37 [K08916]
LHC29 (AURANDRAFT_38422): hypothetical protein [K08917]
LHC48 (AURANDRAFT_77835): putative plastid light harvesting protein isoform 48 [K08917]
AURANDRAFT_27550: hypothetical protein [K11353]

## Modules complete in this genome
Tocopherol/tocotorienol biosynthesis, homogentisate + phytyl/geranylgeranyl-PP => tocopherol/tocotorienol (M00112)
Serine biosynthesis, glycerate-3P => serine (M00020)
Cysteine biosynthesis, serine => cysteine (M00021)
C10-C20 isoprenoid biosynthesis, bacteria (M00364)
C10-C20 isoprenoid biosynthesis, non-plant eukaryotes (M00367)
Adenine ribonucleotide biosynthesis, IMP => ADP,ATP (M00049)
Pyrimidine ribonucleotide biosynthesis, UMP => UDP/UTP,CDP/CTP (M00052)
Deoxyribonucleotide biosynthesis, ADP/GDP/CDP/UDP => dATP/dGTP/dCTP/dUTP (M00053)
Tyrosine biosynthesis, chorismate => arogenate => tyrosine (M00040)
beta-Oxidation, acyl-CoA synthesis (M00086)
Glycolysis, core module involving three-carbon compounds (M00002)
Pentose phosphate pathway (Pentose phosphate cycle) (M00004)
PRPP biosynthesis, ribose-5P => PRPP (M00005)
Pentose phosphate pathway, oxidative phase, glucose-6P => ribulose-5P (M00006)
Glycolysis (Embden-Meyerhof pathway), glucose => pyruvate (M00001)
Pentose phosphate pathway, non-oxidative phase, fructose-6P => ribose-5P (M00007)
Proline biosynthesis, glutamate => proline (M00015)
Threonine biosynthesis, aspartate => homoserine => threonine (M00018)
Sphingosine degradation (M00100)
Assimilatory sulfate reduction, sulfate => H2S (M00176)
UDP-Glc biosynthesis, Glc => UDP-Glc (M00549)
Glycine cleavage system (M00621)
Leucine biosynthesis, 2-oxoisovalerate => 2-oxoisocaproate (M00432)
Fatty acid biosynthesis, initiation (M00082)
Fatty acid biosynthesis, elongation (M00083)
Photosystem II (M00161)
Pyruvate oxidation, pyruvate => acetyl-CoA (M00307)
Fatty acid elongation in mitochondria (M00085)
beta-Oxidation (M00087)
Photosystem I (M00163)
Pyrimidine deoxyribonucleotide biosynthesis, UDP => dTTP (M00938)
Proline degradation, proline => glutamate (M00970)
Proline metabolism (M00972)
GDP-L-Fuc biosynthesis, GDP-Man => GDP-L-Fuc (M01016)
UDP-GlcA/GalA biosynthesis, UDP-Glc => UDP-GlcA => UDP-GalA (M00999)
UDP-L-Rha biosynthesis, UDP-Glc => UDP-L-Rha (M01021)
UDP-GlcA biosynthesis, myo-inositol => GlcA => UDP-GlcA (M00994)
